A KEGG organism pathway
Organism: Aspergillus fumigatus (Eukaryotes > Fungi > Ascomycetes > Eurotiomycetes) (part 7 of 11)
Genes are placed on KEGG's reference pathway by orthology. The organism may not use every step.

Further reactions
* 4-Amino-5-hydroxymethyl-2-methylpyrimidine diphosphate + 4-Methyl-5-(2-phosphooxyethyl)thiazole <=> Thiamin monophosphate. 4-Amino-5-hydroxymethyl-2-methylpyrimidine diphosphate + 4-Methyl-5-(2-phosphooxyethyl)thiazole <=> Diphosphate + Thiamin monophosphate (R03223, EC 2.5.1.3). Catalysed by thiamine-phosphate diphosphorylase / hydroxyethylthiazole kinase: AFUA_2G08970.
* Prephenate <=> 3-(4-Hydroxyphenyl)pyruvate. Prephenate + NADP+ <=> 3-(4-Hydroxyphenyl)pyruvate + CO2 + NADPH + H+ (R01730, EC 1.3.1.13). Catalysed by prephenate dehydrogenase (NADP+): AFUA_2G10450.
* 1D-myo-Inositol 1,3,4,6-tetrakisphosphate <=> 1D-myo-Inositol 1,3,4,5,6-pentakisphosphate. ATP + 1D-myo-Inositol 1,3,4,6-tetrakisphosphate <=> ADP + 1D-myo-Inositol 1,3,4,5,6-pentakisphosphate (R03478, EC 2.7.1.140). Catalysed by inositol-polyphosphate multikinase: AFUA_5G11450.
* 1D-myo-Inositol 1,3,4,5,6-pentakisphosphate <=> Phytic acid. Phytic acid + ADP <=> 1D-myo-Inositol 1,3,4,5,6-pentakisphosphate + ATP (R05202, EC 2.7.1.158). Catalysed by inositol-pentakisphosphate 2-kinase: AFUA_4G09910.
* L-Arogenate <=> L-Phenylalanine. L-Arogenate <=> L-Phenylalanine + H2O + CO2 (R00691, EC 4.2.1.51). Catalysed by prephenate dehydratase: AFUA_5G05690.
* L-Glutamate 5-semialdehyde <=> L-Glutamate. L-Glutamate 5-semialdehyde + NADP+ + H2O <=> L-Glutamate + NADPH + H+ (R13148, EC 1.2.1.88). Catalysed by 1-pyrroline-5-carboxylate dehydrogenase: AFUA_6G08750.
* myo-Inositol <=> D-Glucuronate. myo-Inositol + Oxygen <=> D-Glucuronate + H2O (R01184, EC 1.13.99.1). Catalysed by inositol oxygenase: AFUA_2G10230.
* O-Acetyl-L-serine + Hydrogen sulfide <=> L-Cysteine. O-Acetyl-L-serine + Hydrogen sulfide <=> L-Cysteine + Acetate (R00897, EC 2.5.1.47). Catalysed by cysteine synthase: AFUA_5G02180, AFUA_8G05200; O-acetylhomoserine/O-acetylserine sulfhydrylase: AFUA_5G04250.
* N-Acylsphingosine <=> Glucosylceramide. UDP-glucose + N-Acylsphingosine <=> UDP + Glucosylceramide (R01497, EC 2.4.1.80). Catalysed by ceramide glucosyltransferase: AFUA_5G09550.
* Betaine aldehyde <=> Betaine. Betaine aldehyde + NAD+ + H2O <=> Betaine + NADH + 2 H+ (R02565, EC 1.2.1.8). Catalysed by betaine-aldehyde dehydrogenase: AFUA_1G00470, AFUA_8G04080.
* Betaine aldehyde <=> Betaine. Betaine aldehyde + NADP+ + H2O <=> Betaine + NADPH + 2 H+ (R02566, EC 1.2.1.8). Catalysed by betaine-aldehyde dehydrogenase: AFUA_1G00470, AFUA_8G04080.
* UDP-alpha-D-galactose <=> UDP-alpha-D-galactofuranose (R00505, EC 5.4.99.9). Catalysed by UDP-galactopyranose mutase: AFUA_3G12690.
* Hexadecanoic acid <=> Palmitoyl-CoA. ATP + Hexadecanoic acid + CoA <=> AMP + Palmitoyl-CoA + Diphosphate (R01280, EC 6.2.1.3). Catalysed by long-chain-fatty-acid---CoA ligase: AFUA_2G09910, AFUA_5G04270.
* Ubiquinone + NADH + H+ => Ubiquinol + NAD+. Ubiquinone + NADH + H+ + 4 H+ <=> Ubiquinol + NAD+ + 4 H+ (R11945, EC 7.1.1.2). Catalysed by NADH dehydrogenase (ubiquinone) Fe-S protein 1: AFUA_5G04370; NADH dehydrogenase (ubiquinone) Fe-S protein 2: AFUA_2G13710; NADH dehydrogenase (ubiquinone) Fe-S protein 3: AFUA_6G08810; NADH dehydrogenase (ubiquinone) Fe-S protein 7: AFUA_4G05860; NADH dehydrogenase (ubiquinone) Fe-S protein 8: AFUA_1G06610; NADH dehydrogenase (ubiquinone) flavoprotein 1: AFUA_4G11050; NADH dehydrogenase (ubiquinone) flavoprotein 2: AFUA_2G09130.
* Ubiquinone + Succinate <=> Ubiquinol + Fumarate (R13223, EC 1.3.5.1). Catalysed by succinate dehydrogenase (ubiquinone) flavoprotein subunit: AFUA_3G07810; succinate dehydrogenase (ubiquinone) iron-sulfur subunit: AFUA_5G10370.
* D-Ribose 5-phosphate <=> 5-Phospho-alpha-D-ribose 1-diphosphate. ATP + D-Ribose 5-phosphate <=> AMP + 5-Phospho-alpha-D-ribose 1-diphosphate (R01049, EC 2.7.6.1). Catalysed by ribose-phosphate pyrophosphokinase: AFUA_3G13380, AFUA_4G10790, AFUA_7G05670.
* (Glc)3 (GlcNAc)2 (Man)9 (PP-Dol)1 + Protein asparagine <=> Dolichyl diphosphate + (Glc)3 (GlcNAc)2 (Man)9 (Asn)1. Protein asparagine + G00008 <=> Dolichyl diphosphate + G00009 (R05976, EC 2.4.99.18). Catalysed by dolichyl-diphosphooligosaccharide---protein glycosyltransferase subunit 4: AFUA_6G11240; dolichyl-diphosphooligosaccharide---protein glycosyltransferase: AFUA_8G04430; dolichyl-diphosphooligosaccharide---protein glycosyltransferase subunit 1 (ribophorin I): AFUA_2G05790; dolichyl-diphosphooligosaccharide---protein glycosyltransferase subunit 2 (ribophorin II): AFUA_4G08660; dolichyl-diphosphooligosaccharide---protein glycosyltransferase subunit DAD1/OST2: AFUA_1G03810; dolichyl-diphosphooligosaccharide---protein glycosyltransferase subunit 3/6: AFUA_2G06280; dolichyl-diphosphooligosaccharide---protein glycosyltransferase subunit DDOST/WBP1: AFUA_5G08970.
* ADP + Orthophosphate <=> ATP + H2O. ATP + H2O <=> ADP + Orthophosphate (R00086, EC 3.6.1.5). Catalysed by Golgi apyrase: AFUA_5G11010.
* D-Ribose 5-phosphate + D-Glyceraldehyde 3-phosphate + L-Glutamine <=> Pyridoxal phosphate. D-Ribose 5-phosphate + D-Glyceraldehyde 3-phosphate + L-Glutamine <=> Pyridoxal phosphate + L-Glutamate + 3 H2O + Orthophosphate (R10089, EC 4.3.3.6). Catalysed by pyridoxal 5'-phosphate synthase pdxS subunit: AFUA_5G08090; pyridoxal 5'-phosphate synthase pdxT subunit: AFUA_2G08580.
* 2-Oxoadipate <=> Glutaryl-CoA. 2-Oxoadipate + CoA + NAD+ <=> Glutaryl-CoA + CO2 + NADH + H+ (R01933, EC 1.2.1.-). Catalysed by dihydrolipoyl dehydrogenase: AFUA_2G02100; 2-oxoglutarate dehydrogenase E2 component (dihydrolipoamide succinyltransferase): AFUA_3G05370.
* 3-Dehydroshikimate <=> 3,4-Dihydroxybenzoate. 3-Dehydroshikimate <=> 3,4-Dihydroxybenzoate + H2O (R01627, EC 4.2.1.118). Catalysed by 3-dehydroshikimate dehydratase: AFUA_1G11560, AFUA_3G03510, AFUA_3G14820.
* Malonyl-[acyl-carrier protein] + Hexadecanoyl-[acp] <=> 3-Oxostearoyl-[acp]. Hexadecanoyl-[acp] + Malonyl-[acyl-carrier protein] <=> 3-Oxostearoyl-[acp] + Acyl-carrier protein + CO2 (R07762, EC 2.3.1.179, 2.3.1.199). Catalysed by 3-oxoacyl-[acyl-carrier-protein] synthase II: AFUA_2G05760; fatty acid elongase 3: AFUA_5G02760.
* 3-Oxostearoyl-[acp] <=> (3R)-3-Hydroxyoctadecanoyl-[acyl-carrier protein]. 3-Oxostearoyl-[acp] + NADPH + H+ <=> (3R)-3-Hydroxyoctadecanoyl-[acyl-carrier protein] + NADP+ (R07763, EC 1.1.1.100). Catalysed by 3-oxoacyl-[acyl-carrier protein] reductase: AFUA_1G14380, AFUA_2G17560, AFUA_3G10540, AFUA_5G01040, AFUA_7G04980.
* Octanoic acid <=> [Lipoyl-carrier protein E2]-N6-octanoyl-L-lysine. ATP + Octanoic acid + Lipoyl-carrier protein E2 <=> [Lipoyl-carrier protein E2]-N6-octanoyl-L-lysine + AMP + Diphosphate (R12429, EC 6.3.1.20). Catalysed by lipoate---protein ligase: AFUA_1G06950.
* Hexadecanoic acid <=> Palmitoyl-CoA. Palmitoyl-CoA + H2O <=> CoA + Hexadecanoic acid (R01274, EC 3.1.2.22). Catalysed by palmitoyl-protein thioesterase: AFUA_3G14060.
* Palmitoyl-CoA + Retinol <=> CoA + Retinyl palmitate (R02367, EC 2.3.1.76). Catalysed by diacylglycerol O-acyltransferase 1: AFUA_2G08380.
* Retinol <=> Retinal. Retinol + NAD+ <=> Retinal + NADH + H+ (R02124, EC 1.1.1.1). Catalysed by S-(hydroxymethyl)glutathione dehydrogenase / alcohol dehydrogenase: AFUA_2G01040; alcohol dehydrogenase, propanol-preferring: AFUA_2G04590, AFUA_5G06240, AFUA_7G01010, AFUA_7G04380.
* Links Retinol and Retinyl ester. Acyl-CoA + Retinol <=> CoA + Retinyl ester (R02366, EC 2.3.1.76). Catalysed by diacylglycerol O-acyltransferase 1: AFUA_2G08380.
* 11-cis-Retinol <=> 11-cis-Retinyl palmitate. Palmitoyl-CoA + 11-cis-Retinol <=> CoA + 11-cis-Retinyl palmitate (R08381, EC 2.3.1.76). Catalysed by diacylglycerol O-acyltransferase 1: AFUA_2G08380.
* CoA <=> Acyl-carrier protein. CoA + Apo-[acyl-carrier protein] <=> Adenosine 3',5'-bisphosphate + Acyl-carrier protein (R01625, EC 2.7.8.7, 2.7.8.-). Catalysed by holo-[acyl-carrier protein] synthase: AFUA_4G04040; 4'-phosphopantetheinyl transferase: AFUA_2G08590.
* Hexadecanoyl-[acp] <=> Palmitoyl-CoA. Hexadecanoyl-[acp] + CoA <=> Palmitoyl-CoA + Acyl-carrier protein (R10700, EC 2.3.1.86). Catalysed by fatty acid synthase subunit beta, fungi type: AFUA_3G04220.
* Malonyl-CoA <=> Very-long-chain 3-oxoacyl-CoA. Very-long-chain acyl-CoA + Malonyl-CoA <=> Very-long-chain 3-oxoacyl-CoA + CO2 + CoA (R10825, EC 2.3.1.199). Catalysed by fatty acid elongase 3: AFUA_5G02760.
* Acetoacetyl-CoA <=> Acetoacetate. Succinyl-CoA + Acetoacetate <=> Succinate + Acetoacetyl-CoA (R00410, EC 2.8.3.5). Catalysed by 3-oxoacid CoA-transferase: AFUA_1G04120, AFUA_3G04030, AFUA_6G12250.
* Acetoacetyl-CoA <=> Acetoacetate. ATP + Acetoacetate + CoA <=> AMP + Diphosphate + Acetoacetyl-CoA (R01357, EC 6.2.1.16). Catalysed by acetoacetyl-CoA synthetase: AFUA_1G11880, AFUA_8G04770.
* Acetoacetyl-CoA <=> (S)-3-Hydroxybutanoyl-CoA. (S)-3-Hydroxybutanoyl-CoA + NADP+ <=> Acetoacetyl-CoA + NADPH + H+ (R01976, EC 1.1.1.157). Catalysed by 3-hydroxybutyryl-CoA dehydrogenase: AFUA_4G04410.
* Episterol <=> 5,7,24(28)-Ergostatrienol. Episterol + 2 Ferrocytochrome b5 + Oxygen + 2 H+ <=> 5,7,24(28)-Ergostatrienol + 2 Ferricytochrome b5 + 2 H2O (R07505). Catalysed by Delta7-sterol 5-desaturase: AFUA_2G00320, AFUA_6G05140, AFUA_8G01070.
* Carnosine <=> beta-Alanyl-N(pi)-methyl-L-histidine. S-Adenosyl-L-methionine + Carnosine <=> S-Adenosyl-L-homocysteine + beta-Alanyl-N(pi)-methyl-L-histidine (R02144, EC 2.1.1.22). Catalysed by carnosine N-methyltransferase: AFUA_1G15210.
* 3-Oxopropanoate <=> beta-Alanine. beta-Alanine + 2-Oxoglutarate <=> 3-Oxopropanoate + L-Glutamate (R00908, EC 2.6.1.19). Catalysed by 4-aminobutyrate aminotransferase / (S)-3-amino-2-methylpropionate transaminase: AFUA_5G06680.
* Propanoyl-CoA <=> 2-Methylacetoacetyl-CoA. Propanoyl-CoA + Acetyl-CoA <=> CoA + 2-Methylacetoacetyl-CoA (R00927, EC 2.3.1.16). Catalysed by acetyl-CoA acyltransferase 1: AFUA_4G10950, AFUA_7G04080.
* Propanoyl-CoA <=> Enzyme N6-(S-propyldihydrolipoyl)lysine. Propanoyl-CoA + Enzyme N6-(dihydrolipoyl)lysine <=> CoA + Enzyme N6-(S-propyldihydrolipoyl)lysine (R10998, EC 2.3.1.168). Catalysed by 2-oxoisovalerate dehydrogenase E2 component (dihydrolipoyl transacylase): AFUA_1G00490, AFUA_4G12010.
* L-Glutamate <=> L-Glutamine. L-Glutamine + H2O <=> L-Glutamate + Ammonia (R00256, EC 6.3.5.5). Catalysed by carbamoyl-phosphate synthase large subunit: AFUA_2G10070; carbamoyl-phosphate synthase small subunit: AFUA_5G06780; carbamoyl-phosphate synthase / aspartate carbamoyltransferase: AFUA_6G11310.
* 2-Oxoglutaramate <=> 2-Oxoglutarate. 2-Oxoglutaramate + H2O <=> 2-Oxoglutarate + Ammonia (R00269, EC 3.5.1.3). Catalysed by omega-amidase: AFUA_6G13230.
* 2-Oxoglutarate <=> L-Glutamate. 2 L-Glutamate + NAD+ <=> L-Glutamine + 2-Oxoglutarate + NADH + H+ (R00093, EC 1.4.1.14). Catalysed by glutamate synthase (NADH): AFUA_1G07380.
* L-Glutamate <=> (S)-1-Pyrroline-5-carboxylate. (S)-1-Pyrroline-5-carboxylate + NAD+ + 2 H2O <=> L-Glutamate + NADH + H+ (R00707, EC 1.2.1.88). Catalysed by 1-pyrroline-5-carboxylate dehydrogenase: AFUA_6G08750.
* 2-Oxoglutarate <=> L-Glutamate. L-Glutamate + NAD+ + H2O <=> 2-Oxoglutarate + Ammonia + NADH + H+ (R00243, EC 1.4.1.2). Catalysed by glutamate dehydrogenase: AFUA_2G06000.
* Glycine + 2-Oxoglutarate <=> Glyoxylate + L-Glutamate. Glycine + H2O + Oxygen <=> Glyoxylate + Ammonia + Hydrogen peroxide (R00366, EC 1.4.3.3). Catalysed by D-amino-acid oxidase: AFUA_5G11290, AFUA_5G13940.
* Glyoxylate <=> (4R)-4-Hydroxy-2-oxoglutarate. (4R)-4-Hydroxy-2-oxoglutarate <=> Pyruvate + Glyoxylate (R00471, EC 4.1.3.16). Catalysed by 4-hydroxy-2-oxoglutarate aldolase: AFUA_2G01230, AFUA_4G08690, AFUA_8G05040.
* (4R)-4-Hydroxy-2-oxoglutarate <=> L-erythro-4-Hydroxyglutamate. L-erythro-4-Hydroxyglutamate + 2-Oxoglutarate <=> (4R)-4-Hydroxy-2-oxoglutarate + L-Glutamate (R05052, EC 2.6.1.1). Catalysed by aspartate aminotransferase, cytoplasmic: AFUA_1G04160, AFUA_2G09650, AFUA_6G02490; aspartate aminotransferase, mitochondrial: AFUA_4G10410.
* L-erythro-4-Hydroxyglutamate <=> L-1-Pyrroline-3-hydroxy-5-carboxylate. L-1-Pyrroline-3-hydroxy-5-carboxylate + NAD+ + 2 H2O <=> L-erythro-4-Hydroxyglutamate + NADH + H+ (R04444, EC 1.2.1.88). Catalysed by 1-pyrroline-5-carboxylate dehydrogenase: AFUA_6G08750.
* L-erythro-4-Hydroxyglutamate <=> L-1-Pyrroline-3-hydroxy-5-carboxylate. L-1-Pyrroline-3-hydroxy-5-carboxylate + NADP+ + 2 H2O <=> L-erythro-4-Hydroxyglutamate + NADPH + H+ (R04445, EC 1.2.1.88). Catalysed by 1-pyrroline-5-carboxylate dehydrogenase: AFUA_6G08750.
* L-erythro-4-Hydroxyglutamate <=> L-4-Hydroxyglutamate semialdehyde. L-erythro-4-Hydroxyglutamate + NADH + H+ <=> L-4-Hydroxyglutamate semialdehyde + NAD+ + H2O (R05051, EC 1.2.1.88). Catalysed by 1-pyrroline-5-carboxylate dehydrogenase: AFUA_6G08750.
* L-Serine + Glyoxylate <=> Glycine + Hydroxypyruvate. L-Serine + Pyruvate <=> Hydroxypyruvate + L-Alanine (R00585, EC 2.6.1.51). Catalysed by alanine-glyoxylate transaminase / serine-glyoxylate transaminase / serine-pyruvate transaminase: AFUA_1G09470.
* Pyridoxine <=> Pyridoxine phosphate. ATP + Pyridoxine <=> ADP + Pyridoxine phosphate (R01909, EC 2.7.1.35). Catalysed by pyridoxine kinase: AFUA_1G02900.
* Glycine <=> L-Threonine. L-Threonine <=> Glycine + Acetaldehyde (R00751, EC 4.1.2.48). Catalysed by threonine aldolase: AFUA_2G14930, AFUA_7G06540.
* alpha-Aminopropiononitrile <=> Alanine. alpha-Aminopropiononitrile + 2 H2O <=> Alanine + Ammonia (R03542, EC 3.5.5.1). Catalysed by nitrilase: AFUA_6G13450, AFUA_8G01780.
* gamma-Amino-gamma-cyanobutanoate <=> Glutamate. gamma-Amino-gamma-cyanobutanoate + 2 H2O <=> Glutamate + Ammonia (R01887, EC 3.5.5.1). Catalysed by nitrilase: AFUA_6G13450, AFUA_8G01780.
* Pyruvate <=> (S)-Lactate. (S)-Lactate + 2 Ferricytochrome c <=> Pyruvate + 2 Ferrocytochrome c + 2 H+ (R00196, EC 1.1.2.3). Catalysed by L-lactate dehydrogenase (cytochrome): AFUA_4G03120, AFUA_4G07020.
* (S)-Lactate <=> Acetate. (S)-Lactate + Oxygen <=> Acetate + CO2 + H2O (R00319, EC 1.13.12.4). Catalysed by lactate 2-monooxygenase: AFUA_1G00500, AFUA_6G02720, AFUA_8G06000.
* Acetate <=> Acetyl-CoA. Acetyl-CoA + H2O <=> CoA + Acetate (R00227, EC 3.1.2.1). Catalysed by acetyl-CoA hydrolase: AFUA_8G05580.
* Acetate <=> Acetyl adenylate. ATP + Acetate <=> Diphosphate + Acetyl adenylate (R00316, EC 6.2.1.1). Catalysed by acetyl-CoA synthetase: AFUA_4G11080.
* Acetyl adenylate <=> Acetyl-CoA. Acetyl adenylate + CoA <=> AMP + Acetyl-CoA (R00236, EC 6.2.1.1). Catalysed by acetyl-CoA synthetase: AFUA_4G11080.
* Acetaldehyde <=> Acetate. Acetaldehyde + NAD+ + H2O <=> Acetate + NADH + H+ (R00710, EC 1.2.1.3). Catalysed by aldehyde dehydrogenase (NAD+): AFUA_2G00720, AFUA_4G08600, AFUA_6G11430, AFUA_7G01000, AFUA_8G02310.
* Pyruvate <=> (R)-Lactate. (R)-Lactate + 2 Ferricytochrome c <=> Pyruvate + 2 Ferrocytochrome c + 2 H+ (R00197, EC 1.1.2.4). Catalysed by D-lactate dehydrogenase (cytochrome): AFUA_1G00510, AFUA_1G17520, AFUA_3G06820, AFUA_7G02560.
* Pyruvate <=> Acetyl-CoA. Pyruvate + CoA + NAD+ <=> Acetyl-CoA + CO2 + NADH + H+ (R00209, EC 1.2.1.104). Catalysed by pyruvate dehydrogenase E1 component subunit alpha: AFUA_1G06960, AFUA_2G04870; pyruvate dehydrogenase E1 component subunit beta: AFUA_3G04170; dihydrolipoyl dehydrogenase: AFUA_2G02100; pyruvate dehydrogenase E2 component (dihydrolipoyllysine-residue acetyltransferase): AFUA_7G05720.
* Pyruvate <=> (S)-Lactate. (S)-Lactate + NAD+ <=> Pyruvate + NADH + H+ (R00703, EC 1.1.1.27). Catalysed by L-lactate dehydrogenase: AFUA_5G14800.
* Pyruvate <=> (R)-Lactate. (R)-Lactate + NAD+ <=> Pyruvate + NADH + H+ (R00704, EC 1.1.1.28). Catalysed by D-lactate dehydrogenase: AFUA_1G17040.
* Pyruvate <=> L-Cysteine. L-Cysteine + H2O <=> Hydrogen sulfide + Pyruvate + Ammonia (R00782, EC 4.4.1.1, 4.4.1.13). Catalysed by cystathionine gamma-lyase: AFUA_8G04340; cysteine-S-conjugate beta-lyase: AFUA_4G03950.
* L-Cystine <=> Thiocysteine. L-Cystine + H2O <=> Pyruvate + Ammonia + Thiocysteine (R02408, EC 4.4.1.1, 4.4.1.13). Catalysed by cystathionine gamma-lyase: AFUA_8G04340; cysteine-S-conjugate beta-lyase: AFUA_4G03950.
* L-Cysteate <=> 3-Sulfopyruvate. L-Cysteate + 2-Oxoglutarate <=> 3-Sulfopyruvate + L-Glutamate (R02433, EC 2.6.1.1). Catalysed by aspartate aminotransferase, cytoplasmic: AFUA_1G04160, AFUA_2G09650, AFUA_6G02490; aspartate aminotransferase, mitochondrial: AFUA_4G10410.
* Pyruvate <=> Mercaptopyruvate. Mercaptopyruvate + Thioredoxin <=> Hydrogen sulfide + Pyruvate + Thioredoxin disulfide (R03105, EC 2.8.1.2). Catalysed by thiosulfate/3-mercaptopyruvate sulfurtransferase: AFUA_7G01370, AFUA_8G01800.
* 3-Sulfinylpyruvate <=> 3-Sulfino-L-alanine. 3-Sulfino-L-alanine + 2-Oxoglutarate <=> 3-Sulfinylpyruvate + L-Glutamate (R02619, EC 2.6.1.1). Catalysed by aspartate aminotransferase, cytoplasmic: AFUA_1G04160, AFUA_2G09650, AFUA_6G02490; aspartate aminotransferase, mitochondrial: AFUA_4G10410.
* 3-Sulfino-L-alanine <=> L-Cysteine. L-Cysteine + Oxygen <=> 3-Sulfino-L-alanine (R00893, EC 1.13.11.20). Catalysed by cysteine dioxygenase: AFUA_1G05570, AFUA_5G14410.
* L-Cysteine + [Enzyme]-cysteine <=> [Enzyme]-S-sulfanylcysteine. [Enzyme]-cysteine + L-Cysteine <=> [Enzyme]-S-sulfanylcysteine + L-Alanine (R07460, EC 2.8.1.7). Catalysed by cysteine desulfurase: AFUA_3G14240.
* 3-Sulfino-L-alanine <=> Hypotaurine. 3-Sulfino-L-alanine <=> Hypotaurine + CO2 (R02466, EC 4.1.1.15). Catalysed by glutamate decarboxylase: AFUA_3G11120, AFUA_6G13490, AFUA_8G06020.
* Taurine <=> L-Cysteate. L-Cysteate <=> Taurine + CO2 (R01682, EC 4.1.1.15). Catalysed by glutamate decarboxylase: AFUA_3G11120, AFUA_6G13490, AFUA_8G06020.
* Pyruvate <=> (R)-Lactate. Pyruvate + (R)-2-Hydroxyglutarate <=> (R)-Lactate + 2-Oxoglutarate (R11593, EC 1.1.99.40). Catalysed by (R)-2-hydroxyglutarate---pyruvate transhydrogenase: AFUA_5G02230.
* Mercaptopyruvate <=> L-Cysteine. L-Cysteine + 2-Oxoglutarate <=> Mercaptopyruvate + Glutamate (R00896, EC 2.6.1.1). Catalysed by aspartate aminotransferase, cytoplasmic: AFUA_1G04160, AFUA_2G09650, AFUA_6G02490; aspartate aminotransferase, mitochondrial: AFUA_4G10410.
* Phosphoenolpyruvate <=> Pyruvate. Nucleoside triphosphate + Pyruvate <=> NDP + Phosphoenolpyruvate (R02320, EC 2.7.1.40). Catalysed by pyruvate kinase: AFUA_6G07430.
* Oxaloacetate <=> L-Aspartate. L-Aspartate + H2O + Oxygen <=> Oxaloacetate + Ammonia + Hydrogen peroxide (R00357, EC 1.4.3.2). Catalysed by L-amino-acid oxidase: AFUA_7G06810.
* Glyoxylate <=> Glycolate. Glycolate + NAD+ <=> Glyoxylate + NADH + H+ (R00717, EC 1.1.1.26). Catalysed by glyoxylate reductase: AFUA_1G14400, AFUA_4G11840.
* 2-Oxoglutarate <=> Succinyl-CoA. 2-Oxoglutarate + CoA + NAD+ <=> Succinyl-CoA + CO2 + NADH + H+ (R08549, EC 1.2.1.105). Catalysed by 2-oxoglutarate dehydrogenase E1 component: AFUA_4G11650; dihydrolipoyl dehydrogenase: AFUA_2G02100; 2-oxoglutarate dehydrogenase E2 component (dihydrolipoamide succinyltransferase): AFUA_3G05370.
* trans,trans-Farnesyl diphosphate <=> Squalene. 2 trans,trans-Farnesyl diphosphate + NADPH + H+ <=> Squalene + 2 Diphosphate + NADP+ (R06223, EC 2.5.1.21). Catalysed by farnesyl-diphosphate farnesyltransferase: AFUA_7G01220.
* Lanosterol <=> 4,4-Dimethyl-5alpha-cholesta-8,14,24-trien-3beta-ol. Lanosterol + 6 Reduced ferredoxin + 6 H+ + 3 Oxygen <=> 4,4-Dimethyl-5alpha-cholesta-8,14,24-trien-3beta-ol + Formate + 6 Oxidized ferredoxin + 4 H2O (R12323, EC 1.14.15.36). Catalysed by sterol 14alpha-demethylase: AFUA_4G06890, AFUA_7G03740.
* Zymosterol <=> 5alpha-Cholesta-7,24-dien-3beta-ol (R04804, EC 5.3.3.5). Catalysed by cholestenol Delta-isomerase: AFUA_1G15100, AFUA_3G00810.
* Succinate semialdehyde <=> 2,4-Dihydroxyhept-2-enedioate. Succinate semialdehyde + Pyruvate <=> 2,4-Dihydroxyhept-2-enedioate (R01647, EC 4.1.2.52). Catalysed by 4-hydroxy-2-oxoheptanedioate aldolase: AFUA_1G11530.
* 2-Methylpropanoyl-CoA <=> 2-Methylprop-2-enoyl-CoA. 2-Methylpropanoyl-CoA + Acceptor <=> 2-Methylprop-2-enoyl-CoA + Reduced acceptor (R02661, EC 1.3.8.5, 1.3.8.7). Catalysed by acyl-CoA dehydrogenase: AFUA_5G06500, AFUA_7G06510; short-chain 2-methylacyl-CoA dehydrogenase: AFUA_1G14850.
* 2-Methylprop-2-enoyl-CoA <=> (S)-3-Hydroxyisobutyryl-CoA. 2-Methylprop-2-enoyl-CoA + H2O <=> (S)-3-Hydroxyisobutyryl-CoA (R04224, EC 4.2.1.17). Catalysed by enoyl-CoA hydratase: AFUA_2G10920, AFUA_8G01210.
* (S)-3-Hydroxyisobutyryl-CoA <=> (S)-3-Hydroxyisobutyrate. (S)-3-Hydroxyisobutyryl-CoA + H2O <=> CoA + (S)-3-Hydroxyisobutyrate (R05064, EC 3.1.2.4). Catalysed by 3-hydroxyisobutyryl-CoA hydrolase: AFUA_5G12790.
* (S)-3-Hydroxyisobutyrate <=> (S)-Methylmalonate semialdehyde. (S)-3-Hydroxyisobutyrate + NAD+ <=> (S)-Methylmalonate semialdehyde + NADH + H+ (R05066, EC 1.1.1.31). Catalysed by 3-hydroxyisobutyrate dehydrogenase: AFUA_5G10280; 3-hydroxyisobutyrate/3-hydroxypropionate dehydrogenase: AFUA_3G09470, AFUA_6G11020.
* (S)-Methylmalonate semialdehyde <=> Propanoyl-CoA. (S)-Methylmalonate semialdehyde + CoA + NAD+ <=> Propanoyl-CoA + CO2 + NADH + H+ (R00935, EC 1.2.1.27). Catalysed by malonate-semialdehyde dehydrogenase (acetylating) / methylmalonate-semialdehyde dehydrogenase: AFUA_4G12870.
* (S)-Methylmalonate semialdehyde <=> Methylmalonate. (S)-Methylmalonate semialdehyde + NAD+ + H2O <=> Methylmalonate + NADH + H+ (R03869, EC 1.2.1.3). Catalysed by aldehyde dehydrogenase (NAD+): AFUA_2G00720, AFUA_4G08600, AFUA_6G11430, AFUA_7G01000, AFUA_8G02310.
* (S)-Methylmalonate semialdehyde <=> L-3-Aminoisobutanoate. L-3-Aminoisobutanoate + 2-Oxoglutarate <=> (S)-Methylmalonate semialdehyde + L-Glutamate (R04188, EC 2.6.1.22). Catalysed by 4-aminobutyrate aminotransferase / (S)-3-amino-2-methylpropionate transaminase: AFUA_5G06680.
* 2-Methylpropanoyl-CoA <=> [Dihydrolipoyllysine-residue (2-methylpropanoyl)transferase] S-(2-methylpropanoyl)dihydrolipoyllysine. 2-Methylpropanoyl-CoA + Enzyme N6-(dihydrolipoyl)lysine <=> CoA + [Dihydrolipoyllysine-residue (2-methylpropanoyl)transferase] S-(2-methylpropanoyl)dihydrolipoyllysine (R02662, EC 2.3.1.168). Catalysed by 2-oxoisovalerate dehydrogenase E2 component (dihydrolipoyl transacylase): AFUA_1G00490, AFUA_4G12010.
* (9Z,12Z,15Z)-Octadecatrienoic acid <=> Phosphatidylcholine. Phosphatidylcholine + H2O <=> 1-Acyl-sn-glycero-3-phosphocholine + (9Z,12Z,15Z)-Octadecatrienoic acid (R07859, EC 3.1.1.4). Catalysed by TAG lipase / steryl ester hydrolase / phospholipase A2 / LPA acyltransferase: AFUA_4G08440; cytosolic phospholipase A2: AFUA_2G11970.
* Phosphatidylcholine <=> Phosphatidate. Phosphatidylcholine + H2O <=> Phosphatidate + Choline (R01310, EC 3.1.4.4). Catalysed by phospholipase D1/2: AFUA_2G16520, AFUA_3G05630, AFUA_7G05580.
* Phenylpyruvate <=> 2-Hydroxyphenylacetate. Phenylpyruvate + Oxygen <=> 2-Hydroxyphenylacetate + CO2 (R01372, EC 1.13.11.27). Catalysed by 4-hydroxyphenylpyruvate dioxygenase: AFUA_2G04200, AFUA_4G10620.
* L-Phenylalanine <=> Phenylpyruvate. L-Phenylalanine + H2O + Oxygen <=> Phenylpyruvate + Ammonia + Hydrogen peroxide (R00689, EC 1.4.3.2). Catalysed by L-amino-acid oxidase: AFUA_7G06810.
* 2-Phenylacetamide <=> Phenylacetic acid. 2-Phenylacetamide + H2O <=> Phenylacetic acid + Ammonia (R02540, EC 3.5.1.4). Catalysed by amidase: AFUA_5G00470, AFUA_5G01240, AFUA_5G09140, AFUA_5G10490, AFUA_6G05020, AFUA_6G08000, AFUA_6G14410, AFUA_8G05220.
* 2,5-Dihydroxybenzoate <=> Maleylpyruvate. 2,5-Dihydroxybenzoate + Oxygen <=> Maleylpyruvate (R02656, EC 1.13.11.4). Catalysed by gentisate 1,2-dioxygenase: AFUA_4G01520.
* 3-Fumarylpyruvate <=> Fumarate + Pyruvate. 3-Fumarylpyruvate + H2O <=> Fumarate + Pyruvate (R01085, EC 3.7.1.5). Catalysed by acylpyruvate hydrolase: AFUA_3G08140.
* Phenylacetic acid <=> 2-Hydroxyphenylacetate. Phenylacetic acid + [Reduced NADPH---hemoprotein reductase] + Oxygen <=> 2-Hydroxyphenylacetate + [Oxidized NADPH---hemoprotein reductase] + H2O (R05487, EC 1.14.14.54). Catalysed by phenylacetate 2-hydroxylase: AFUA_5G01710.
* L-Phenylalanine <=> 2-Phenylacetamide. L-Phenylalanine + Oxygen <=> 2-Phenylacetamide + CO2 (R00698, EC 1.11.1.21). Catalysed by catalase-peroxidase: AFUA_8G01670.
* L-Phenylalanine <=> Phenethylamine. L-Phenylalanine <=> Phenethylamine + CO2 (R00699, EC 4.1.1.28). Catalysed by aromatic-L-amino-acid/L-tryptophan decarboxylase: AFUA_3G02240.
* L-Tyrosine + 3,4-Dihydroxy-L-phenylalanine <=> Dopaquinone. 3,4-Dihydroxy-L-phenylalanine + L-Tyrosine + Oxygen <=> Dopaquinone + 3,4-Dihydroxy-L-phenylalanine + H2O (R02078, EC 1.14.18.1). Catalysed by tyrosinase: AFUA_1G17430, AFUA_3G01070, AFUA_4G13780.
* Mandelonitrile <=> Prunasin. Prunasin + H2O <=> Mandelonitrile + D-Glucose (R02558, EC 3.2.1.21). Catalysed by beta-glucosidase: AFUA_1G14710, AFUA_1G16400, AFUA_3G12600, AFUA_6G14600; beta-glucosidase: AFUA_1G05770, AFUA_1G17410, AFUA_3G00230, AFUA_5G07080, AFUA_5G07190, AFUA_6G03570, AFUA_6G08700, AFUA_6G11910, AFUA_6G12010, AFUA_6G14490, AFUA_7G00240, AFUA_7G06140, AFUA_8G02100.
* Prunasin <=> Amygdalin. Prunasin + D-Glucose <=> Amygdalin + H2O (R02985, EC 3.2.1.21). Catalysed by beta-glucosidase: AFUA_1G14710, AFUA_1G16400, AFUA_3G12600, AFUA_6G14600; beta-glucosidase: AFUA_1G05770, AFUA_1G17410, AFUA_3G00230, AFUA_5G07080, AFUA_5G07190, AFUA_6G03570, AFUA_6G08700, AFUA_6G11910, AFUA_6G12010, AFUA_6G14490, AFUA_7G00240, AFUA_7G06140, AFUA_8G02100.
* Caffeate <=> Caffeoyl-CoA. ATP + Caffeate + CoA <=> AMP + Diphosphate + Caffeoyl-CoA (R01943, EC 6.2.1.12). Catalysed by 4-coumarate--CoA ligase: AFUA_1G13110.
* Quercetin <=> Isoquercitrin. Isoquercitrin + H2O <=> Quercetin + beta-D-Glucose (R13065, EC 3.2.1.21). Catalysed by beta-glucosidase: AFUA_1G05770, AFUA_1G17410, AFUA_3G00230, AFUA_5G07080, AFUA_5G07190, AFUA_6G03570, AFUA_6G08700, AFUA_6G11910, AFUA_6G12010, AFUA_6G14490, AFUA_7G00240, AFUA_7G06140, AFUA_8G02100.
* Ferulate <=> Feruloyl-CoA. ATP + Ferulate + CoA <=> AMP + Diphosphate + Feruloyl-CoA (R02194, EC 6.2.1.12). Catalysed by 4-coumarate--CoA ligase: AFUA_1G13110.
* Sinapate <=> Sinapoyl-CoA. ATP + Sinapate + CoA <=> AMP + Diphosphate + Sinapoyl-CoA (R02221, EC 6.2.1.12). Catalysed by 4-coumarate--CoA ligase: AFUA_1G13110.
* 5-Hydroxyferulic acid <=> 5-Hydroxyferuloyl-CoA. 5-Hydroxyferulic acid + CoA + ATP <=> 5-Hydroxyferuloyl-CoA + AMP + Diphosphate (R06583, EC 6.2.1.12). Catalysed by 4-coumarate--CoA ligase: AFUA_1G13110.
* 4-Coumaryl alcohol <=> p-Hydroxyphenyl lignin (R04007, EC 1.11.1.21). Catalysed by catalase-peroxidase: AFUA_8G01670.
* Coniferyl alcohol <=> Guaiacyl lignin (R02596, EC 1.11.1.21). Catalysed by catalase-peroxidase: AFUA_8G01670.
* Sinapyl alcohol <=> Syringyl lignin (R03919, EC 1.11.1.21). Catalysed by catalase-peroxidase: AFUA_8G01670.
* Dihydrosterigmatocystin <=> Dihydro-O-methylsterigmatocystin. S-Adenosyl-L-methionine + Dihydrosterigmatocystin <=> S-Adenosyl-L-homocysteine + Dihydro-O-methylsterigmatocystin (R10307, EC 2.1.1.110). Catalysed by sterigmatocystin 8-O-methyltransferase: AFUA_5G02640.
* D-Ribulose 5-phosphate <=> D-Ribulose. ATP + D-Ribulose <=> ADP + D-Ribulose 5-phosphate (R01526, EC 2.7.1.47). Catalysed by D-ribulokinase: AFUA_4G04680.
* GMP <=> GDP. GDP + H2O <=> GMP + Orthophosphate (R00328, EC 3.6.1.5). Catalysed by Golgi apyrase: AFUA_5G11010.

Name of this pathway: Metabolic pathways - Aspergillus fumigatus
KEGG pathway afm01100
